Cardiolipin Biosynthesis CL(20:4(5Z,8Z,11Z,14Z)/22:5(7Z,10Z,13Z,16Z,19Z)/22:5(7Z,10Z,13Z,16Z,19Z)/22:6(4Z,7Z,10Z,13Z,16Z,19Z)) (SMP0029787, PW030664)

Organism: Homo sapiens
Category: Metabolite Pathway / Metabolic

Description
Cardiolipin (CL) is an important component of the inner mitochondrial membrane where it constitutes about 20% of the total lipid composition. It is essential for the optimal function of numerous enzymes that are involved in mitochondrial energy metabolism. (Wikipedia) Cardiolipin biosynthesis occurs mainly in the mitochondria, but there also exists an alternative synthesis route for CDP-diacylglycerol that takes place in the endoplasmic reticulum. This second route may supplement this pathway. All membrane-localized enzymes are coloured dark green in the image. First, dihydroxyacetone phosphate (or glycerone phosphate) from glycolysis is used by the cytosolic enzyme glycerol-3-phosphate dehydrogenase [NAD(+)] to synthesize sn-glycerol 3-phosphate. Second, the mitochondrial outer membrane enzyme glycerol-3-phosphate acyltransferase esterifies an acyl-group to the sn-1 position of sn-glycerol 3-phosphate to form 1-acyl-sn-glycerol 3-phosphate (lysophosphatidic acid or LPA). Third, the enzyme 1-acyl-sn-glycerol-3-phosphate acyltransferase converts LPA into phosphatidic acid (PA or 1,2-diacyl-sn-glycerol 3-phosphate) by esterifying an acyl-group to the sn-2 position of the glycerol backbone. PA is then transferred to the inner mitochondrial membrane to continue cardiolipin synthesis. Fourth, magnesium-dependent phosphatidate cytidylyltransferase catalyzes the conversion of PA into CDP-diacylglycerol. Fifth, CDP-diacylglycerol--glycerol-3-phosphate 3-phosphatidyltransferase synthesizes phosphatidylglycerophosphate (PGP). Sixth, phosphatidylglycerophosphatase and protein-tyrosine phosphatase dephosphorylates PGP to form phosphatidylglycerol (PG). Last, cardiolipin synthase catalyzes the synthesis of cardiolipin by transferring a phosphatidyl group from a second CDP-diacylglycerol to PG. It requires a divalent metal cation cofactor.

Steps
1. NADH + Dihydroxyacetone phosphate + Hydrogen Ion => NAD + Glycerol 3-phosphate; catalyst: Glycerol-3-phosphate dehydrogenase [NAD(+)], cytoplasmic (GPD1)
2. Arachidonyl-CoA + Glycerol 3-phosphate => Coenzyme A + LPA(20:4(5Z,8Z,11Z,14Z)/0:0); catalyst: Glycerol-3-phosphate acyltransferase 1, mitochondrial (GPAM)
3. Clupanodonoyl-CoA + LPA(20:4(5Z,8Z,11Z,14Z)/0:0) => Coenzyme A + PA(20:4(5Z,8Z,11Z,14Z)/22:5(7Z,10Z,13Z,16Z,19Z)); catalyst: 1-acyl-sn-glycerol-3-phosphate acyltransferase epsilon (AGPAT5)
4. Cytidine triphosphate + PA(20:4(5Z,8Z,11Z,14Z)/22:5(7Z,10Z,13Z,16Z,19Z)) => CDP-DG(20:4(5Z,8Z,11Z,14Z)/22:5(7Z,10Z,13Z,16Z,19Z)) + Pyrophosphate; catalyst: Phosphatidate cytidylyltransferase 2 (CDS2); EC 2.7.7.41
5. CDP-DG(20:4(5Z,8Z,11Z,14Z)/22:5(7Z,10Z,13Z,16Z,19Z)) + Glycerol 3-phosphate => Cytidine monophosphate + PGP(20:4(5Z,8Z,11Z,14Z)/22:5(7Z,10Z,13Z,16Z,19Z)); catalyst: CDP-diacylglycerol--glycerol-3-phosphate 3-phosphatidyltransferase, mitochondrial (PGS1); EC 2.7.8.5
6. PGP(20:4(5Z,8Z,11Z,14Z)/22:5(7Z,10Z,13Z,16Z,19Z)) + Water => PG(20:4(5Z,8Z,11Z,14Z)/22:5(7Z,10Z,13Z,16Z,19Z)) + Phosphate; catalyst: Phosphatidylglycerophosphatase and protein-tyrosine phosphatase 1 (PTPMT1)
7. PG(20:4(5Z,8Z,11Z,14Z)/22:5(7Z,10Z,13Z,16Z,19Z)) + CDP-DG(22:5(7Z,10Z,13Z,16Z,19Z)/22:6(4Z,7Z,10Z,13Z,16Z,19Z)) => Cytidine monophosphate + CL(20:4(5Z,8Z,11Z,14Z)/22:5(7Z,10Z,13Z,16Z,19Z)/22:5(7Z,10Z,13Z,16Z,19Z)/22:6(4Z,7Z,10Z,13Z,16Z,19Z)); catalyst: Cardiolipin synthase (CRLS1)

Linked pathways
Glycolysis via Dihydroxyacetone phosphate

Proteins
Phosphatidate cytidylyltransferase 2 (CDS2, O95674); Cardiolipin synthase (CRLS1, Q9UJA2); CDP-diacylglycerol--glycerol-3-phosphate 3-phosphatidyltransferase, mitochondrial (PGS1, Q32NB8); Glycerol-3-phosphate acyltransferase 1, mitochondrial (GPAM, Q9HCL2); Glycerol-3-phosphate dehydrogenase [NAD(+)], cytoplasmic (GPD1, P21695); Phosphatidylglycerophosphatase and protein-tyrosine phosphatase 1 (PTPMT1, Q8WUK0); 1-acyl-sn-glycerol-3-phosphate acyltransferase epsilon (AGPAT5, Q9NUQ2)

Metabolites
Arachidonyl-CoA; CDP-DG(20:4(5Z,8Z,11Z,14Z)/22:5(7Z,10Z,13Z,16Z,19Z)); CDP-DG(22:5(7Z,10Z,13Z,16Z,19Z)/22:6(4Z,7Z,10Z,13Z,16Z,19Z)); CL(20:4(5Z,8Z,11Z,14Z)/22:5(7Z,10Z,13Z,16Z,19Z)/22:5(7Z,10Z,13Z,16Z,19Z)/22:6(4Z,7Z,10Z,13Z,16Z,19Z)); Clupanodonoyl-CoA; Coenzyme A; Cytidine monophosphate; Cytidine triphosphate; Dihydroxyacetone phosphate; Glycerol 3-phosphate; Hydrogen Ion; LPA(20:4(5Z,8Z,11Z,14Z)/0:0); NAD; NADH; PA(20:4(5Z,8Z,11Z,14Z)/22:5(7Z,10Z,13Z,16Z,19Z)); PG(20:4(5Z,8Z,11Z,14Z)/22:5(7Z,10Z,13Z,16Z,19Z)); PGP(20:4(5Z,8Z,11Z,14Z)/22:5(7Z,10Z,13Z,16Z,19Z)); Phosphate; Pyrophosphate; Water

References
PMID 16678169, PMID 21173190, PMID 22409430, PMID 18238778, PMID 16460752, PMID 24549054, PMID 7772607, PMID 14702039, PMID 17974005